Lysine degradation in an organism or community that the file does not name
Subsystem of 939 (emmaatlls/git_repository_emma), a genome-scale metabolic model of an organism or community that the file does not name. It holds 3 reactions and 2 genes.
The model file names no subsystems; reactions are grouped by the subsystem or pathway that their identifiers have in BiGG, VMH, KEGG or MetaCyc, so a group may be only a fragment of its pathway.

1. ALDH_1
   H2O + (S)-Methylmalonate semialdehyde + Nicotinamide adenine dinucleotide ⇌ 2 H+ + Methylmalonate + Nicotinamide adenine dinucleotide - reduced  (cytosol)

2. GCDH
   Glutaryl-CoA mitochondria ⇌ Crotonoyl-CoA + CO2 + H+  (cytosol)
   Genes: GFFONJ_01988

3. OGDE1
   2 Oxoadipate + Lipoamide + H+ → S-Glutaryldihydrolipoamide + CO2  (cytosol)
   Genes: GFFONJ_02623

Genes: GFFONJ_01988, GFFONJ_02623